Aminobenzoate degradation in Streptococcus sp. HSISS3
Subsystem of 1316412.3 (emmamglass/Bacterial_Pathogens_GENRE_Database), a genome-scale metabolic model of Streptococcus sp. HSISS3. It holds 6 reactions and 9 genes.
The model file names no subsystems; reactions are grouped by the subsystem or pathway that their identifiers have in BiGG, VMH, KEGG or MetaCyc, so a group may be only a fragment of its pathway.
Gene identifiers with a prefix, such as bhm:D558_0941, appear to be sequence matches in KEGG and can belong to other species.

- (S)-4-Hydroxymandelate + A <-> 4-Hydroxybenzoylformate + AH2 in the cytosol. rxn06609 (EC 1.1.99.31), encoded by bhm:D558_0941.
- FMN + (S)-Mandelate <-> FMNH2 + Benzoylformate in the cytosol. (S)-2-Hydroxy-2-Phenylacetate:Acceptor 2-Oxidoreductase (EC 1.1.99.31), encoded by bhm:D558_0941.
- Vanillin + H2O + NAD <-> Vanillate + NADH + 2 H+ in the cytosol. vanillin:NAD oxidoreductase (EC 1.2.1.67), encoded by phr:C6569_00880.
- Benzoyl phosphate + H2O -> Phosphate + H+ + Benzoate in the cytosol. Benzoyl phosphate phosphohydrolase (EC 3.6.1.7), encoded by ssr:SALIVB_0266.
- 4-Nitrophenyl phosphate + H2O <-> PNP + Phosphate in the cytosol. 4-Nitrophenylphosphatase (EC 3.1.3.1, 3.1.3.2, 3.1.3.41), encoded by bph:Bphy_7446 or stf:Ssal_01330.
- Benzamide + H2O -> NH3 + Benzoate in the cytosol. Acylamide aminohydrolase (EC 3.5.1.4), encoded by lagg:B0E33_10030 or vei:Veis_0353 or fbt:D770_25305 or seqi:A6J79_08240.